LF82 (PaulineGHG/aucomana): GABA shunt
Organism: an organism or community that the file does not name
3 reactions and 4 genes.

1. 4-Aminobutanoate:2-oxoglutarate aminotransferase
   4-aminobutanoate + 2-oxoglutarate <=> succinate semialdehyde + L-glutamate  (cytosol)
   Genes: LF82_0784

2. L-Glutamate:NAD+ oxidoreductase (deaminating)
   NAD(P)+ + H2O + L-glutamate <=> NAD(P)H + 2-oxoglutarate + ammonium + H+  (cytosol)
   Genes: LF82_0823

3. glutamate decarboxylase alpha
   H+ + L-glutamate => CO2 + 4-aminobutanoate  (cytosol)
   Genes: (LF82_0785) or (LF82_0786) or (LF82_0786 and LF82_0785)

Genes: LF82_0784, LF82_0823, LF82_0785, LF82_0786